Streptomycin biosynthesis in Lactobacillus selangorensis
Subsystem of Lactobacillus selangorensis strain DSM 13344 (Tjmoutinho/Lactobacillus), a genome-scale metabolic model of Lactobacillus selangorensis. It holds 4 reactions and 4 genes.
The model file names no subsystems; reactions are grouped by the subsystem or pathway that their identifiers have in BiGG, VMH, KEGG or MetaCyc, so a group may be only a fragment of its pathway.

1. dTDPglucose 4,6-hydro-lyase (rxn01997_c), EC 4.2.1.46
   dTDPglucose -> H2O + dTDP-4-oxo-6-deoxy-D-glucose  (cytosol)
   Genes: 81857_._4_._peg_._1159

2. 1D-myo-Inositol 3-phosphate phosphohydrolase (rxn00883_c), EC 3.1.3.25
   H2O + Inositol 3-phosphate -> Phosphate + L-Inositol  (cytosol)
   Genes: 81857_._4_._peg_._391

3. ATP:streptomycin 6-phosphotransferase (rxn01593_c), EC 2.7.1.72
   ATP + Streptomycin <-> ADP + Streptomycin 6-phosphate  (cytosol)
   Genes: 81857_._4_._peg_._720

4. ATP:D-glucose 6-phosphotransferase (rxn00216_c), EC 2.7.1.1, 2.7.1.2
   ATP + D-Glucose <-> ADP + H+ + D-glucose-6-phosphate  (cytosol)
   Genes: 81857_._4_._peg_._77

Genes: 81857_._4_._peg_._1159, 81857_._4_._peg_._391, 81857_._4_._peg_._720, 81857_._4_._peg_._77